2098.12 (emmamglass/ProbioticsAndWomensHealth): Alanine, aspartate and glutamate metabolism
Organism: Metamycoplasma hominis
3 reactions and 2 genes.
The model file names no subsystems; reactions are grouped by the subsystem or pathway that their identifiers have in BiGG, VMH, KEGG or MetaCyc, so a group may be only a fragment of its pathway.
The model names genes by KEGG entries, such as mho:MHO_3650. These are probably homologs, not this organism's own genes.

reaction | equation | compartment | EC | gene rule | PMID
GLUN | H2O + L-Glutamine → NH3 + L-Glutamate | cytosol | 3.5.1.2, 3.5.1.38, 6.3.5.4 | haxi:HAALTHF_04080n | -
(S)-1-Pyrroline-5-Carboxylate:Nadp+ Oxidoreductase | 2 H2O + NADP + 1-Pyrroline-5-carboxylate ⇌ NADPH + L-Glutamate + H+ | cytosol | 1.5.1.12 | - | -
L-Aspartate:ammonia ligase (AMP-forming) | ATP + NH3 + L-Aspartate → L-Asparagine + PPi + AMP + 2 H+ | cytosol | 6.3.1.1, 6.3.5.4 | mho:MHO_3650 | -

Genes: haxi:HAALTHF_04080n, mho:MHO_3650